Cysteine and methionine metabolism in Bittarella massiliensis (ex Durand et al. 2017)
Subsystem of 1720313.0 (lanl/friendlyNets), a genome-scale metabolic model of Bittarella massiliensis (ex Durand et al. 2017). It holds 13 reactions and 15 genes.
The model file names no subsystems; reactions are grouped by the subsystem or pathway that their identifiers have in BiGG, VMH, KEGG or MetaCyc, so a group may be only a fragment of its pathway.

1. acetyl-CoA:L-serine O-acetyltransferase, EC 2.3.1.30
   Acetyl-CoA + L-Serine => CoA + O-Acetyl-L-serine  (cytosol)
   Genes: WP_021658446.1

2. O3-acetyl-L-serine:hydrogen-sulfide 2-amino-2-carboxyethyltransferase, EC 2.5.1.47, 2.5.1.65
   H2S + O-Acetyl-L-serine => Acetate + L-Cysteine  (cytosol)
   Genes: WP_044993279.1

3. L-Cysteine:2-oxoglutarate aminotransferase, EC 2.6.1.1, 2.6.1.3
   2-Oxoglutarate + L-Cysteine <=> Mercaptopyruvate + L-Glutamate  (cytosol)
   Genes: WP_073260915.1 or WP_243147967.1 or WP_021660528.1 or WP_243147937.1

4. O-Succinyl-L-homoserine succinate-lyase (adding cysteine), EC 2.5.1.48, 4.2.99.9
   L-Cysteine + O-Succinyl-L-homoserine <=> (2R)-2-azaniumyl-4-{[(2R)-2-azaniumyl-2-carboxylatoethyl]sulfanyl}butanoate + Succinate + H+  (cytosol)
   Genes: WP_021660652.1

5. Methylthioadenosine methylthioribohydrolase, EC 3.2.2.16, 3.2.2.9
   5-Methylthioadenosine + H2O <=> Adenine + 5-Methylthio-D-ribose  (cytosol)
   Genes: (WP_192926523.1 or WP_044992601.1) and (WP_192926523.1 or WP_044992601.1)

6. S-Adenosyl-L-homocysteine homocysteinylribohydrolase, EC 3.2.2.9
   S-Adenosyl-homocysteine + H2O <=> Adenine + S-Ribosylhomocysteine  (cytosol)
   Genes: WP_192926523.1 or WP_044992601.1

7. O-acetyl-L-homoserine acetate-lyase (L-homocysteine forming)
   O-Acetyl-L-homoserine + H2S2O3 + trdrd => Acetate + H+ + Sulfite + Homocysteine + trdox  (cytosol)
   Genes: WP_021660652.1

8. 5-Methyltetrahydrofolate:L-homocysteine S-methyltransferase, EC 2.1.1.13
   Homocysteine + 5-Methyltetrahydrofolate <=> L-Methionine + Tetrahydrofolate  (cytosol)
   Genes: WP_192926592.1 or WP_021659869.1

9. ATP:L-methionine S-adenosyltransferase, EC 2.5.1.6
   L-Methionine + H2O + ATP => S-Adenosyl-L-methionine + Phosphate + PPi + H+  (cytosol)
   Genes: WP_021658684.1

10. S-Adenosyl-L-homocysteine hydrolase, EC 3.3.1.1
   H2O + S-Adenosyl-homocysteine <=> Homocysteine + Adenosine  (cytosol)
   Genes: WP_021658941.1 or WP_044992975.1

11. O-acetyl-L-homoserine:hydrogen sulfide S-(3-amino-3-carboxypropyl)transferase, EC 2.5.1.49, 4.2.99.10
   H2S + O-Acetyl-L-homoserine => Acetate + Homocysteine  (cytosol)
   Genes: WP_021660652.1

12. Succinyl-CoA:L-homoserine O-succinyltransferase, EC 2.3.1.46
   Succinyl-CoA + L-Homoserine => CoA + O-Succinyl-L-homoserine  (cytosol)
   Genes: WP_021661044.1

13. O4-succinyl-L-homoserine:hydrogen sulfide S-(3-amino-3-carboxypropyl)transferase, EC 2.5.1.-, 2.5.1.48
   O-Succinyl-L-homoserine + H2S => Succinate + Homocysteine  (cytosol)
   Genes: WP_021660652.1